Pentose phosphate pathway in Saccharomyces cerevisiae S288C
Subsystem of The Consensus Genome-Scale Metabolic Model of Yeast (hongzhonglu/digital_cell_course), a genome-scale metabolic model of Saccharomyces cerevisiae S288C. It holds 13 reactions and 19 genes.

reaction | equation | compartment | EC | gene rule | PMID
r_0888: phosphoglucomutase | D-glucose 6-phosphate ⇌ D-glucose 1-phosphate | cytoplasm | 5.4.2.2 | PGM2 [YMR105C] or PGM1 [YKL127W] | 18042468, 8119301
r_0907: phosphopentomutase | alpha-D-ribose 1-phosphate(2-) ⇌ ribose-5-phosphate | cytoplasm | 5.4.2.2, 5.4.2.7 | PGM1 [YKL127W] or PGM2 [YMR105C] or PRM15 [YMR278W] | -
r_0916: phosphoribosylpyrophosphate synthetase | ATP + ribose-5-phosphate → AMP + H+ + PRPP | cytoplasm | 2.7.6.1 | (PRS1 [YKL181W] and PRS2 [YER099C]) or (PRS1 [YKL181W] and PRS3 [YHL011C]) or (PRS1 [YKL181W] and PRS4 [YBL068W]) or (PRS2 [YER099C] and PRS5 [YOL061W]) or (PRS4 [YBL068W] and PRS5 [YOL061W]) | 10212224
r_0982: ribose-5-phosphate isomerase | D-ribulose 5-phosphate ⇌ ribose-5-phosphate | cytoplasm | 5.3.1.6 | RKI1 [YOR095C] | 9763699
r_1049: transketolase 1 | D-xylulose 5-phosphate + ribose-5-phosphate ⇌ glyceraldehyde 3-phosphate + sedoheptulose 7-phosphate | cytoplasm | 2.2.1.1 | TKL2 [YBR117C] or TKL1 [YPR074C] | 8268320
r_1048: transaldolase | glyceraldehyde 3-phosphate + sedoheptulose 7-phosphate ⇌ D-erythrose 4-phosphate + D-fructose 6-phosphate | cytoplasm | 2.2.1.2 | NQM1 [YGR043C] or TAL1 [YLR354C] | 8300619
r_1050: transketolase 2 | D-erythrose 4-phosphate + D-xylulose 5-phosphate ⇌ D-fructose 6-phosphate + glyceraldehyde 3-phosphate | cytoplasm | 2.2.1.1 | TKL2 [YBR117C] or TKL1 [YPR074C] | -
r_4384: D-Gluconate:NADP+ 5-oxidoreductase | H+ + NADPH + 5-dehydro-D-gluconate → NADP(+) + D-gluconate | cytoplasm | 1.1.1.-, 1.1.1.69 | - | -
r_0466: glucose 6-phosphate dehydrogenase | D-glucose 6-phosphate + NADP(+) → 6-O-phosphono-D-glucono-1,5-lactone + H+ + NADPH | cytoplasm | 1.1.1.49 | ZWF1 [YNL241C] | 2269430
r_0091: 6-phosphogluconolactonase | 6-O-phosphono-D-glucono-1,5-lactone + H2O → 6-phospho-D-gluconate + H+ | cytoplasm | 3.1.1.31 | SOL4 [YGR248W] or SOL3 [YHR163W] | 14454532
r_0889: phosphogluconate dehydrogenase | 6-phospho-D-gluconate + NADP(+) → CO2 + D-ribulose 5-phosphate + NADPH | cytoplasm | 1.1.1.44 | GND2 [YGR256W] or GND1 [YHR183W] | 24626
r_0984: ribulose 5-phosphate 3-epimerase | D-ribulose 5-phosphate ⇌ D-xylulose 5-phosphate | cytoplasm | 5.1.3.1 | RPE1 [YJL121C] | 9032985
r_4567: 6-phosphogluconate phosphatase | 6-phospho-D-gluconate + H2O → phosphate + D-gluconate | cytoplasm | 3.1.3.-, 3.1.3.2, 3.1.3.29 | - | -

Genes: SOL4, SOL3, ZWF1, PGM2, PGM1, GND2, GND1, PRM15, PRS1, PRS2, PRS3, PRS4, PRS5, RKI1, RPE1, NQM1, TAL1, TKL2, TKL1